One subsystem of Results_151012_ethanol_0.25_iMM904_NADcorrected_1127_FTHFLm_YPEtoh_g_m_n_c (tlawrence3/Tasmanian-Devil), a genome-scale metabolic model of Saccharomyces cerevisiae S288C: 7 reactions and 6 genes.
The model file names no subsystems; reactions are grouped by the subsystem or pathway that their identifiers have in BiGG, VMH, KEGG or MetaCyc, so a group may be only a fragment of its pathway.

1. Glycine hydroxymethyltransferase  reversible  mitochondrial, EC 2.1.2.1
   L_Serine + 5 6 7 8 Tetrahydrofolate <=> Glycine + 5 10 Methylenetetrahydrofolate  (mitochondrion)
   Genes: SHM1 [YBR263W]

2. 5 aminolevulinate synthase, EC 2.3.1.37
   Glycine + Succinyl_CoA => 5 Amino 4 oxopentanoate + CO2 + Coenzyme_A  (mitochondrion)
   Genes: HEM1 [YDR232W]

3. Glycine cleavage complex  lipoamide   mitochondrial, EC 1.4.4.2
   Glycine + Lipoamide <=> S_aminomethyldihydrolipoamide + CO2  (mitochondrion)
   Genes: GCV1 [YDR019C] and GCV2 [YMR189W] and GCV3 [YAL044C] and LPD1 [YFL018C]

4. Glycine cleavage system  lipoamide  irreversible  mitochondrial, EC 2.1.2.10
   S_aminomethyldihydrolipoamide + 5 6 7 8 Tetrahydrofolate => Dihydrolipoamide + 5 10 Methylenetetrahydrofolate  (mitochondrion)
   Genes: GCV1 [YDR019C] and GCV2 [YMR189W] and GCV3 [YAL044C] and LPD1 [YFL018C]

5. Glycine cleavage complex  lipoylprotein   mitochondrial, EC 1.4.4.2
   Glycine + Lipoylprotein <=> S_Aminomethyldihydrolipoylprotein + CO2  (mitochondrion)
   Genes: GCV1 [YDR019C] and GCV2 [YMR189W] and GCV3 [YAL044C] and LPD1 [YFL018C]

6. Glycine cleavage complex  lipoylprotein  irreversible  mitochondrial, EC 2.1.2.10
   S_Aminomethyldihydrolipoylprotein + 5 6 7 8 Tetrahydrofolate => Dihydrolipolprotein + 5 10 Methylenetetrahydrofolate  (mitochondrion)
   Genes: GCV1 [YDR019C] and GCV2 [YMR189W] and GCV3 [YAL044C] and LPD1 [YFL018C]

7. Glycine cleavage complex  lipoylprotein   mitochondrial, EC 1.8.1.4
   Dihydrolipolprotein <=> Lipoylprotein  (mitochondrion)
   Genes: GCV1 [YDR019C] and GCV2 [YMR189W] and GCV3 [YAL044C] and LPD1 [YFL018C]

Genes: HEM1, GCV1, GCV2, GCV3, LPD1, SHM1

Subsystem: Glycine, serine and threonine metabolism